# Viral life cycle - HIV-1 - Treponema pallidum Fribourg-Blanc
KEGG pathway tpb03250
Organism: Treponema pallidum Fribourg-Blanc (Prokaryotes > Bacteria > Spirochaetota > Treponema)
The steps and any description are KEGG's general ones. This genome's genes are matched to them by orthology.
Class: Genetic Information Processing > Information processing in viruses

Genes
* TPFB_0947: peptidylprolyl isomerase [K03767; EC 5.2.1.8]
